Lactobacillus parabuchneri strain FAM23282 (Tjmoutinho/Lactobacillus): genome-scale metabolic model of Lentilactobacillus parabuchneri
File 152331.25.xml in the GitHub repository Tjmoutinho/Lactobacillus.

The model has 1113 reactions, 1195 metabolites and 593 genes. Metabolites by compartment: cytosol 1101, extracellular 94.
The model file names no subsystems; reactions are grouped by the subsystem or pathway that their identifiers have in BiGG, VMH, KEGG or MetaCyc, so a group may be only a fragment of its pathway.

Subsystems (reactions, genes):
- Reactions with no subsystem: 285, 209
- Transport: 99, 92
- Exchange and demand reactions: 95, 0
- Purine metabolism: 49, 41
- Pyrimidine metabolism: 38, 37
- Arginine and proline metabolism: 22, 16
- Porphyrin and chlorophyll metabolism: 19, 5
- Glycolysis / Gluconeogenesis: 18, 26
- Glycine, serine and threonine metabolism: 18, 27
- Fatty acid biosynthesis: 18, 4
- Cysteine and methionine metabolism: 15, 13
- Phenylalanine, tyrosine and tryptophan biosynthesis: 15, 15
- Pentose phosphate pathway: 15, 19
- Pentose and glucuronate interconversions: 14, 19
- Galactose metabolism: 14, 11
- Fatty acid elongation: 13, 4
- Alanine, aspartate and glutamate metabolism: 13, 18
- Histidine metabolism: 13, 11
- Amino sugar and nucleotide sugar metabolism: 13, 12
- Pyruvate metabolism: 12, 17
- Pantothenate and CoA biosynthesis: 11, 10
- One carbon pool by folate: 11, 7
- Nicotinate and nicotinamide metabolism: 11, 13
- Terpenoid backbone biosynthesis: 10, 9
- Folate biosynthesis: 9, 6
- Starch and sucrose metabolism: 9, 9
- Glycerophospholipid metabolism: 9, 10
- Ubiquinone and other terpenoid-quinone biosynthesis: 9, 9
- Primary bile acid biosynthesis: 8, 7
- Riboflavin metabolism: 8, 6
- Peptidoglycan biosynthesis: 7, 6
- Streptomycin biosynthesis: 7, 9
- Propanoate metabolism: 7, 9
- Lysine biosynthesis: 7, 4
- Vitamin B6 metabolism: 7, 6
- Glyoxylate and dicarboxylate metabolism: 7, 5
- Naphthalene degradation: 7, 6
- Thiamine metabolism: 6, 7
- Valine, leucine and isoleucine biosynthesis: 6, 4
- Anthocyanin biosynthesis: 6, 1
- Glutathione metabolism: 5, 6
- Fructose and mannose metabolism: 5, 6
- Valine, leucine and isoleucine degradation: 5, 6
- Ether lipid metabolism: 4, 2
- Phenylalanine metabolism: 4, 7
- Citrate cycle (TCA cycle): 4, 3
- Glycerolipid metabolism: 4, 9
- Atrazine degradation: 4, 2
- Geraniol degradation: 4, 4
- Retinol metabolism: 4, 6
- Tryptophan metabolism: 4, 3
- Sphingolipid metabolism: 3, 2
- alpha-Linolenic acid metabolism: 3, 3
- Fatty Acid Degradation: 3, 9
- Lysine degradation: 3, 2
- Butanoate metabolism: 3, 2
- superpathway of chorismate metabolism: 3, 1
- Drug metabolism - cytochrome P450: 3, 5
- D-Glutamine and D-glutamate metabolism: 3, 3
- Benzoate degradation: 2, 4
- Limonene and pinene degradation: 2, 1
- Methane metabolism: 2, 3
- beta-Alanine metabolism: 2, 2
- Phosphonate and phosphinate metabolism: 2, 2
- Ascorbate and aldarate metabolism: 2, 3
- Taurine and hypotaurine metabolism: 2, 3
- Inositol phosphate metabolism: 2, 1
- Steroid biosynthesis: 2, 1
- Arachidonic acid metabolism: 2, 1
- Polycyclic aromatic hydrocarbon degradation: 2, 1
- Chloroalkane and chloroalkene degradation: 2, 5
- Carbon fixation in photosynthetic organisms: 2, 3
- D-Alanine metabolism: 2, 2
- Carotenoid biosynthesis: 2, 2
- Glycosphingolipid biosynthesis - ganglio series: 2, 2
- Zeatin biosynthesis: 2, 1
- Drug metabolism - other enzymes: 2, 2
- Tyrosine metabolism: 2, 7
- glycine betaine biosynthesis IV (from glycine): 2, 0
- S-adenosyl-L-methionine cycle I: 1, 1
- homospermidine biosynthesis: 1, 1
- (aminomethyl)phosphonate degradation: 1, 1
- Tropane, piperidine and pyridine alkaloid biosynthesis: 1, 1
- 2-deoxy-D-glucose 6-phosphate degradation: 1, 1
- pyruvate fermentation to opines: 1, 1
- L-proline biosynthesis II (from arginine): 1, 2
- poly(ribitol phosphate) wall teichoic acid biosynthesis I (B. subtilis): 1, 1
- fructan biosynthesis: 1, 2
- glycerol degradation I: 1, 1
- citrate lyase activation: 1, 1
- Clavulanic acid biosynthesis: 1, 2
- Aminobenzoate degradation: 1, 1
- acetyl-CoA fermentation to butanoate II: 1, 3
- Synthesis and degradation of ketone bodies: 1, 1
- Lipoic acid metabolism: 1, 7
- succinoglycan biosynthesis: 1, 1
- Flavone and flavonol biosynthesis: 1, 1
- rubber biosynthesis: 1, 1
- Nitrogen metabolism: 1, 1
- sophoraflavanone G biosynthesis: 1, 1
- heterolactic fermentation: 1, 2
- ATP biosynthesis: 1, 4
- Lipopolysaccharide biosynthesis: 1, 1
- superpathway of methylglyoxal degradation: 1, 3
- dibenzothiophene desulfurization: 1, 1
- lactose degradation II: 1, 1
- Toluene degradation: 1, 3
- Cyanoamino acid metabolism: 1, 1
- Metabolism of xenobiotics by cytochrome P450: 1, 5
- L-methionine salvage from L-homocysteine: 1, 1
- L-lysine biosynthesis V: 1, 1
- Sesquiterpenoid and triterpenoid biosynthesis: 1, 1
- superpathway of cytosolic glycolysis (plants), pyruvate dehydrogenase and TCA cycle: 1, 1
- Styrene degradation: 1, 1
- C5-Branched dibasic acid metabolism: 1, 1
- sedoheptulose bisphosphate bypass: 1, 2
- pentose phosphate pathway (oxidative branch) I: 1, 1
- superpathway of pentose and pentitol degradation: 1, 2
- enterobacterial common antigen biosynthesis: 1, 0
- L-isoleucine degradation I: 1, 0
- L-leucine degradation I: 1, 0

Biomass reaction GramPositiveBiomass auto biomass: 41.2914 ATP + 0.00793966 NAD + 0.00793966 NADP + 0.00793966 CoA + 0.00793966 FAD + 0.00793966 Pyridoxal phosphate + 0.00793966 S-Adenosyl-L-methionine + 0.261005 L-Glutamate + 0.00793966 Heme + 0.00793966 Mn2+ + 0.409331 Glycine + 0.00793966 Zn2+ + 0.267561 L-Alanine + 0.0424026 GTP + 0.323695 L-Lysine + 0.148326 L-Aspartate + 0.00793966 GSH + 0.00793966 Sulfate + 0.193398 L-Arginine + 0.0261242 CTP + 0.261005 L-Glutamine + 0.216753 L-Serine + 0.00793966 TPP + 0.00793966 Cu2+ + 0.113498 L-Methionine + 0.0282247 UTP + 0.00793966 Ca2+ + 0.0544956 L-Tryptophan + 0.176189 L-Phenylalanine + 41.257 H+ + 0.11104 L-Tyrosine + 0.056954 L-Cysteine + 0.00793966 Tetrahydrofolate + 0.00793966 Cl- + 0.34746 L-Leucine + 0.0152275 dATP + 0.00793966 Putrescine + 0.0819482 L-Histidine + 0.161028 L-Proline + 0.148326 L-Asparagine + 0.00793966 Co2+ + 0.307716 L-Valine + 0.186842 L-Threonine + 0.00793966 Calomide + 0.00793966 10-Formyltetrahydrofolate + 0.00793966 K+ + 0.00793966 Riboflavin + 0.0116477 dGTP + 0.00793966 Mg + 0.00793966 Spermidine + 0.270429 L-Isoleucine + 0.00793966 5-Methyltetrahydrofolate + 0.0116477 dCTP + 0.0152275 TTP + 0.00793966 Siroheme + 0.00180606 Bactoprenyl diphosphate + 0.00793966 Fe2+ + 0.00793966 fe3 + 0.00180606 tcam + 0.00793966 ACP + 0.00793966 2-Demethylmenaquinone 8 + 0.00793966 Menaquinone 8 + 0.00858713 phosphatidylethanolamine dioctadecanoyl + 0.00858713 Phosphatidylglycerol dioctadecanoyl + 0.00793966 Ubiquinone-8 + 0.00180606 Peptidoglycan polymer (n subunits) + 0.00180606 glycerol teichoic acid (n=45), linked, unsubstituted + 0.00180606 glycerol teichoic acid (n=45), linked, D-ala substituted + 0.00180606 glycerol teichoic acid (n=45), linked, glucose substituted + 0.00858713 Diisoheptadecanoylphosphatidylethanolamine + 0.00858713 Dianteisoheptadecanoylphosphatidylethanolamine + 0.00858713 Diisoheptadecanoylphosphatidylglycerol + 0.00858713 Dianteisoheptadecanoylphosphatidylglycerol + 0.00180606 Stearoyllipoteichoic acid (n=24), linked, unsubstituted + 0.00180606 Isoheptadecanoyllipoteichoic acid (n=24), linked, unsubstituted + 0.00180606 Anteisoheptadecanoyllipoteichoic acid (n=24), linked, unsubstituted + 0.00180606 Stearoyllipoteichoic acid (n=24), linked, glucose substituted + 0.00180606 Isoheptadecanoyllipoteichoic acid (n=24), linked, glucose substituted + 0.00180606 Anteisoheptadecanoyllipoteichoic acid (n=24), linked, glucose substituted + 0.00180606 Stearoyllipoteichoic acid (n=24), linked, N-acetyl-D-glucosamine + 0.00180606 Isoheptadecanoyllipoteichoic acid (n=24), linked, N-acetyl-D-glucosamine + 0.00180606 Anteisoheptadecanoyllipoteichoic acid (n=24), linked, N-acetyl-D-glucosamine + 0.00180606 Stearoyllipoteichoic acid (n=24), linked, D-alanine substituted + 0.00180606 Isoheptadecanoyllipoteichoic acid (n=24), linked, D-alanine substituted + 0.00180606 Anteisoheptadecanoyllipoteichoic acid (n=24), linked, D-alanine substituted + 0.00858713 Stearoylcardiolipin (B. subtilis) + 0.00858713 Isoheptadecanoylcardiolipin (B. subtilis) + 0.00858713 Anteisoheptadecanoylcardiolipin (B. subtilis) + Protein biosynthesis + DNA replication + RNA transcription => 45.354 H2O + 41.257 ADP + 41.2491 Phosphate + 0.184897 PPi + 0.00793966 Dimethylbenzimidazole + 0.00793966 Cobinamide + Biomass + 0.00793966 apo-ACP + 0.00722423 Peptidoglycan polymer (n-1 subunits)